One subsystem of AGORA2 Escherichia coli 5 0959, a genome-scale metabolic model of Escherichia coli 5 0959, version 2.01: 5 reactions and 5 genes.

reaction | equation | compartment | EC | gene rule | PMID
6-phospho-3-hexuloisomerase | D-arabino-6-Phospho-hex-3-ulose ⇌ D-Fructose 6-phosphate | cytosol | 5.3.1.27 | WP_001149581.1 or EC50959_RS20980 | -
alpha,beta-Dihydroxyethyl-TPP:formaldehyde glycolaldehydetransferase | alpha,beta-Dihydroxyethyl-ThDP + formaldehyde ⇌ glycerone + H+ + Thiamine diphosphate | cytosol | - | WP_000006806.1 | -
D-Xylulose-5-phosphate:formaldehyde glycolaldehydetransferase | formaldehyde + D-xylulose 5-phosphate(2-) ⇌ glycerone + Glyceraldehyde 3-phosphate | cytosol | - | WP_000006806.1 | -
formaldehyde dehydrogenase | hydroxymethylglutathione + NAD+ ⇌ S-formylglutathionate(1-) + H+ + NADH | cytosol | 1.1.1, 1.1.1.284 | EC50959_RS14275 | -
S-(hydroxymethyl)glutathione:NADP+ oxidoreductase | S-(hydroxymethyl)glutathione(1-) + NADP+ ⇌ S-formylglutathionate(1-) + H+ + NADPH | cytosol | 1.1.1.284 | WP_000646154.1 or EC50959_RS14275 | -

Subsystem: Methane metabolism